Pathway: Microbial metabolism in diverse environments - Neomoorella thermoacetica DSM 521 (part 1 of 2)
KEGG pathway mtho01120
Organism: Neomoorella thermoacetica DSM 521 (Prokaryotes > Bacteria > Clostridia > Neomoorella)
Derived from the reference map by orthology, which does not show that the pathway is active here.
Class: Pathway map

## Reductive acetyl-CoA pathway (Wood-Ljungdahl pathway) (module M00377, complete in this genome)
1) CO2 <=> CO. CO + H2O + 2 Oxidized ferredoxin <=> CO2 + 2 Reduced ferredoxin + 2 H+ (R07157, EC 1.2.7.4). Catalysed by anaerobic carbon-monoxide dehydrogenase iron sulfur subunit: cooF (MOTHE_c12740); anaerobic carbon-monoxide dehydrogenase catalytic subunit: MOTHE_c11790, cooS1 (MOTHE_c20130).
2) From the substrate of step 1: CO2 <=> Formate. Formate + NADP+ <=> CO2 + NADPH + H+ (R00134, EC 1.17.1.10). Catalysed by formate dehydrogenase (NADP+) alpha subunit: fdhF3 (MOTHE_c23870); formate dehydrogenase (NADP+) beta subunit: sfrB2 (MOTHE_c23890). Alternatively: CO2 + Hydrogen <=> Formate (R12754, EC 1.17.98.5). Catalysed by formate dehydrogenase (hydrogenase) / hydrogen-dependent carbon dioxide reductase: fdhF1 (MOTHE_c22520), fdhF2 (MOTHE_c22530); iron hydrogenase HydA2: hndD2 (MOTHE_c19180).
3) Formate + Tetrahydrofolate <=> 10-Formyltetrahydrofolate. Tetrahydrofolate + Formate + ATP <=> ADP + Orthophosphate + 10-Formyltetrahydrofolate (R00943, EC 6.3.4.3). Catalysed by formate--tetrahydrofolate ligase: fhs (MOTHE_c01150).
4) 10-Formyltetrahydrofolate <=> 5,10-Methenyltetrahydrofolate. 5,10-Methenyltetrahydrofolate + H2O <=> 10-Formyltetrahydrofolate + H+ (R01655, EC 3.5.4.9). Catalysed by methylenetetrahydrofolate dehydrogenase (NADP+) / methenyltetrahydrofolate cyclohydrolase: folD (MOTHE_c15080).
5) 5,10-Methenyltetrahydrofolate <=> 5,10-Methylenetetrahydrofolate. 5,10-Methylenetetrahydrofolate + NADP+ <=> 5,10-Methenyltetrahydrofolate + NADPH (R01220, EC 1.5.1.5). Catalysed by methylenetetrahydrofolate dehydrogenase (NADP+) / methenyltetrahydrofolate cyclohydrolase: folD.
6) 5,10-Methylenetetrahydrofolate <=> 5-Methyltetrahydrofolate. 5-Methyltetrahydrofolate + NAD+ <=> 5,10-Methylenetetrahydrofolate + NADH + H+ (R07168, EC 1.5.1.54). Catalysed by methylenetetrahydrofolate reductase (NADH): yitJ (MOTHE_c11670).
7) CO + 5-Methyltetrahydrofolate <=> Tetrahydrofolate + Acetyl-CoA. 5-Methyltetrahydrofolate + Co(I) corrinoid protein + H+ <=> Methyl-Co(III) corrinoid protein + Tetrahydrofolate (R02289, EC 2.1.1.258). Catalysed by 5-methyltetrahydrofolate corrinoid/iron sulfur protein methyltransferase: acsE2 (MOTHE_c11730). Then: Acetyl-CoA + Co(I) corrinoid protein + H+ <=> CO + Methyl-Co(III) corrinoid protein + CoA (R08433, EC 2.3.1.169). Catalysed by acetyl-CoA synthase: MOTHE_c11780. Alternatively: Tetrahydrofolate + Acetyl-CoA <=> 5-Methyltetrahydrofolate + CoA + CO (R10243, EC 2.1.1.258, 2.3.1.169). Catalysed by acetyl-CoA decarbonylase/synthase, CODH/ACS complex subunit delta: acsD (MOTHE_c11740); acetyl-CoA decarbonylase/synthase, CODH/ACS complex subunit gamma: acsC1 (MOTHE_c11770); acetyl-CoA synthase: MOTHE_c11780; 5-methyltetrahydrofolate corrinoid/iron sulfur protein methyltransferase: acsE2.

## Pentose phosphate pathway, non-oxidative phase, fructose-6P => ribose-5P (module M00007, complete in this genome)
1) D-Fructose 6-phosphate + D-Glyceraldehyde 3-phosphate <=> D-Erythrose 4-phosphate + D-Xylulose 5-phosphate (R01067, EC 2.2.1.1). Catalysed by transketolase: tkt (MOTHE_c02500), dxs1 (MOTHE_c02510).
2) D-Erythrose 4-phosphate + D-Fructose 6-phosphate <=> Sedoheptulose 7-phosphate + D-Glyceraldehyde 3-phosphate. Sedoheptulose 7-phosphate + D-Glyceraldehyde 3-phosphate <=> D-Erythrose 4-phosphate + D-Fructose 6-phosphate (R08575, EC 2.2.1.2). Catalysed by transaldolase: tal (MOTHE_c24820).
3) Sedoheptulose 7-phosphate + D-Glyceraldehyde 3-phosphate <=> D-Ribose 5-phosphate + D-Xylulose 5-phosphate (R01641, EC 2.2.1.1). Catalysed by transketolase: tkt, dxs1.
4) D-Xylulose 5-phosphate <=> D-Ribulose 5-phosphate. D-Ribulose 5-phosphate <=> D-Xylulose 5-phosphate (R01529, EC 5.1.3.1). Catalysed by ribulose-phosphate 3-epimerase: rpe (MOTHE_c08670).
5) D-Ribulose 5-phosphate <=> D-Ribose 5-phosphate. D-Ribose 5-phosphate <=> D-Ribulose 5-phosphate (R01056, EC 5.3.1.6). Catalysed by ribose 5-phosphate isomerase B: ywlF (MOTHE_c24710).

## Phosphate acetyltransferase-acetate kinase pathway, acetyl-CoA => acetate (module M00579, complete in this genome)
1) Acetyl-CoA <=> Acetyl phosphate. Acetyl-CoA + Orthophosphate <=> CoA + Acetyl phosphate (R00230, EC 2.3.1.8). Catalysed by putative phosphotransacetylase: pduL1 (MOTHE_c08100), pduL2 (MOTHE_c11560).
2) Acetyl phosphate <=> Acetate. ATP + Acetate <=> ADP + Acetyl phosphate (R00315, EC 2.7.2.1). Catalysed by acetate kinase: ackA (MOTHE_c08960).

## Pentose phosphate pathway (Pentose phosphate cycle) (module M00004, partly present)
1) beta-D-Glucose 6-phosphate <=> D-Glucono-1,5-lactone 6-phosphate. beta-D-Glucose 6-phosphate + NADP+ <=> D-Glucono-1,5-lactone 6-phosphate + NADPH + H+ (R02736, EC 1.1.1.363, 1.1.1.49). Catalysed by glucose-6-phosphate 1-dehydrogenase: zwf (MOTHE_c23730). Alternatively: beta-D-Glucose 6-phosphate + NAD+ <=> D-Glucono-1,5-lactone 6-phosphate + NADH + H+ (R10907, EC 1.1.1.363). Catalysed by glucose-6-phosphate 1-dehydrogenase: zwf.
2) D-Glucono-1,5-lactone 6-phosphate <=> 6-Phospho-D-gluconate. Reaction R02035. No gene is listed for this step.
3) 6-Phospho-D-gluconate <=> D-Ribulose 5-phosphate. 6-Phospho-D-gluconate + NADP+ <=> D-Ribulose 5-phosphate + CO2 + NADPH + H+ (R01528, EC 1.1.1.44). Catalysed by 6-phosphogluconate dehydrogenase: gntZ (MOTHE_c12640). Alternatively: 6-Phospho-D-gluconate + NAD+ <=> D-Ribulose 5-phosphate + CO2 + NADH + H+ (R10221, EC 1.1.1.343). Catalysed by 6-phosphogluconate dehydrogenase: gntZ.
4) D-Ribulose 5-phosphate <=> D-Xylulose 5-phosphate. Reaction R01529 (rpe), as in step 4 of module M00007.
5) From the product of step 3: D-Ribulose 5-phosphate <=> D-Ribose 5-phosphate. Reaction R01056 (ywlF), as in step 5 of module M00007.
6) D-Ribose 5-phosphate + D-Xylulose 5-phosphate <=> Sedoheptulose 7-phosphate + D-Glyceraldehyde 3-phosphate. Reaction R01641 (tkt, dxs1), as in step 3 of module M00007.
7) Sedoheptulose 7-phosphate + D-Glyceraldehyde 3-phosphate <=> D-Erythrose 4-phosphate + D-Fructose 6-phosphate. Reaction R08575 (tal), as in step 2 of module M00007.
8) D-Erythrose 4-phosphate + D-Xylulose 5-phosphate <=> D-Fructose 6-phosphate + D-Glyceraldehyde 3-phosphate. Reaction R01067 (tkt, dxs1), as in step 1 of module M00007.
9) D-Fructose 6-phosphate <=> alpha-D-Glucose 6-phosphate. alpha-D-Glucose 6-phosphate <=> D-Fructose 6-phosphate (R13199, EC 5.3.1.9). Catalysed by glucose-6-phosphate isomerase, archaeal: pgiA (MOTHE_c04480); glucose/mannose-6-phosphate isomerase: MOTHE_c05600.
10) alpha-D-Glucose 6-phosphate <=> beta-D-Glucose 6-phosphate (R02739, EC 5.3.1.9). Catalysed by glucose-6-phosphate isomerase, archaeal: pgiA; glucose/mannose-6-phosphate isomerase: MOTHE_c05600.

## Reductive pentose phosphate cycle (Calvin cycle) (module M00165, partly present)
1) CO2 + D-Ribulose 1,5-bisphosphate <=> 3-Phospho-D-glycerate. Reaction R00024. No gene is listed for this step.
2) 3-Phospho-D-glycerate <=> 3-Phospho-D-glyceroyl phosphate. ATP + 3-Phospho-D-glycerate <=> ADP + 3-Phospho-D-glyceroyl phosphate (R01512, EC 2.7.2.3). Catalysed by phosphoglycerate kinase: pgk (MOTHE_c02790).
3) 3-Phospho-D-glyceroyl phosphate <=> D-Glyceraldehyde 3-phosphate. D-Glyceraldehyde 3-phosphate + Orthophosphate + NAD+ <=> 3-Phospho-D-glyceroyl phosphate + NADH + H+ (R01061, EC 1.2.1.12). Catalysed by glyceraldehyde 3-phosphate dehydrogenase (phosphorylating): gap (MOTHE_c02780).
4) D-Glyceraldehyde 3-phosphate <=> Glycerone phosphate (R01015, EC 5.3.1.1). Catalysed by triosephosphate isomerase (TIM): tpiA (MOTHE_c02800).
5) D-Glyceraldehyde 3-phosphate + Glycerone phosphate <=> D-Fructose 1,6-bisphosphate. D-Fructose 1,6-bisphosphate <=> Glycerone phosphate + D-Glyceraldehyde 3-phosphate (R01068, EC 4.1.2.13). Catalysed by fructose 1,6-bisphosphate aldolase/phosphatase: MOTHE_c23350; fructose-bisphosphate aldolase, class II: fba (MOTHE_c24840).
6) D-Fructose 1,6-bisphosphate <=> D-Fructose 6-phosphate. D-Fructose 1,6-bisphosphate + H2O <=> D-Fructose 6-phosphate + Orthophosphate (R00762, EC 3.1.3.11). Catalysed by fructose 1,6-bisphosphate aldolase/phosphatase: MOTHE_c23350.
7) D-Fructose 6-phosphate + D-Glyceraldehyde 3-phosphate <=> D-Erythrose 4-phosphate + D-Xylulose 5-phosphate. Reaction R01067 (tkt, dxs1), as in step 1 of module M00007.
8) D-Erythrose 4-phosphate + Glycerone phosphate <=> Sedoheptulose 1,7-bisphosphate. Sedoheptulose 1,7-bisphosphate <=> Glycerone phosphate + D-Erythrose 4-phosphate (R01829, EC 4.1.2.13). Catalysed by fructose-bisphosphate aldolase, class II: fba.
9) From the product of step 7: D-Erythrose 4-phosphate + D-Fructose 6-phosphate <=> Sedoheptulose 7-phosphate + D-Glyceraldehyde 3-phosphate. Reaction R08575 (tal), as in step 2 of module M00007.
10) From the product of step 8: Sedoheptulose 1,7-bisphosphate <=> Sedoheptulose 7-phosphate. Reaction R01845. No gene is listed for this step.
11) Sedoheptulose 7-phosphate + D-Glyceraldehyde 3-phosphate <=> D-Ribose 5-phosphate + D-Xylulose 5-phosphate. Reaction R01641 (tkt, dxs1), as in step 3 of module M00007.
12) D-Ribose 5-phosphate <=> D-Ribulose 5-phosphate. Reaction R01056 (ywlF), as in step 5 of module M00007.
13) From the product of step 11: D-Xylulose 5-phosphate <=> D-Ribulose 5-phosphate. Reaction R01529 (rpe), as in step 4 of module M00007.
14) D-Ribulose 5-phosphate <=> D-Ribulose 1,5-bisphosphate. Reaction R01523. No gene is listed for this step.

## Reductive citrate cycle (Arnon-Buchanan cycle) (module M00173, partly present)
1) Acetyl-CoA <=> Pyruvate. 2 Reduced ferredoxin + Acetyl-CoA + CO2 + 2 H+ <=> 2 Oxidized ferredoxin + Pyruvate + CoA (R01196, EC 1.2.7.1, 1.2.7.11). Catalysed by pyruvate ferredoxin oxidoreductase alpha subunit: porA1 (MOTHE_c03070), porA2 (MOTHE_c19600); pyruvate ferredoxin oxidoreductase beta subunit: padI (MOTHE_c03080), porB1 (MOTHE_c15890), porB2 (MOTHE_c19590); pyruvate ferredoxin oxidoreductase delta subunit: porD1 (MOTHE_c03060), porD3 (MOTHE_c19610); pyruvate ferredoxin oxidoreductase gamma subunit: padE (MOTHE_c03050), porC2 (MOTHE_c19620); 2-oxoglutarate/2-oxoacid ferredoxin oxidoreductase subunit alpha: padG1 (MOTHE_c00370), korA (MOTHE_c20260); 2-oxoglutarate/2-oxoacid ferredoxin oxidoreductase subunit beta: korB1 (MOTHE_c00380), korB2 (MOTHE_c20270); pyruvate-ferredoxin/flavodoxin oxidoreductase: nifJ (MOTHE_c00680). Alternatively: Pyruvate + CoA + Oxidized flavodoxin <=> Acetyl-CoA + CO2 + Reduced flavodoxin (R10866, EC 1.2.8.1). Catalysed by pyruvate-ferredoxin/flavodoxin oxidoreductase: nifJ.
2) Pyruvate <=> Phosphoenolpyruvate. ATP + Pyruvate + Orthophosphate <=> AMP + Phosphoenolpyruvate + Diphosphate (R00206, EC 2.7.9.1). Catalysed by pyruvate, orthophosphate dikinase: ppdK (MOTHE_c05570).
3) Phosphoenolpyruvate <=> Oxaloacetate. Reaction R00345. No gene is listed for this step.
4) Oxaloacetate <=> (S)-Malate. Reaction R00342. No gene is listed for this step.
5) (S)-Malate <=> Fumarate. (S)-Malate <=> Fumarate + H2O (R01082, EC 4.2.1.2). Catalysed by fumarate hydratase subunit alpha: ttdA (MOTHE_c23530); fumarate hydratase subunit beta: fumB (MOTHE_c23520).
6) Fumarate <=> Succinate. Reaction R02164 or R00402. No gene is listed for this step.
7) Succinate <=> Succinyl-CoA. ATP + Succinate + CoA <=> ADP + Orthophosphate + Succinyl-CoA (R00405, EC 6.2.1.5). Catalysed by succinyl-CoA synthetase alpha subunit: sucD2 (MOTHE_c03330); succinyl-CoA synthetase beta subunit: sucC2 (MOTHE_c03310).
8) Succinyl-CoA <=> 2-Oxoglutarate. 2 Reduced ferredoxin + Succinyl-CoA + CO2 + 2 H+ <=> 2 Oxidized ferredoxin + 2-Oxoglutarate + CoA (R01197, EC 1.2.7.11, 1.2.7.3). Catalysed by 2-oxoglutarate/2-oxoacid ferredoxin oxidoreductase subunit alpha: padG1, korA; 2-oxoglutarate/2-oxoacid ferredoxin oxidoreductase subunit beta: korB1, korB2; 2-oxoglutarate ferredoxin oxidoreductase subunit delta: ndhI1 (MOTHE_c00400), rsxB5 (MOTHE_c20250); 2-oxoglutarate ferredoxin oxidoreductase subunit gamma: MOTHE_c20280.
9) 2-Oxoglutarate <=> Isocitrate. Reaction R00267. No gene is listed for this step.
10) Isocitrate <=> cis-Aconitate. Isocitrate <=> cis-Aconitate + H2O (R01900, EC 4.2.1.3). Catalysed by aconitate hydratase A / 2-methylisocitrate dehydratase: dmdA1 (MOTHE_c19170).
11) cis-Aconitate <=> Citrate. Citrate <=> cis-Aconitate + H2O (R01325, EC 4.2.1.3). Catalysed by aconitate hydratase A / 2-methylisocitrate dehydratase: dmdA1.
12) Citrate <=> (3S)-Citryl-CoA. Reaction R01322. No gene is listed for this step.
13) (3S)-Citryl-CoA <=> Oxaloacetate + Acetyl-CoA. Reaction R00354. No gene is listed for this step.

## Semi-phosphorylative Entner-Doudoroff pathway, gluconate => glycerate-3P (module M00308, partly present)
1) D-Gluconic acid <=> 2-Dehydro-3-deoxy-D-gluconate. Reaction R01538. No gene is listed for this step.
2) 2-Dehydro-3-deoxy-D-gluconate <=> 2-Dehydro-3-deoxy-6-phospho-D-gluconate. ATP + 2-Dehydro-3-deoxy-D-gluconate <=> ADP + 2-Dehydro-3-deoxy-6-phospho-D-gluconate (R01541, EC 2.7.1.45). Catalysed by 2-dehydro-3-deoxygluconokinase: kdgK1 (MOTHE_c03550).
3) 2-Dehydro-3-deoxy-6-phospho-D-gluconate <=> D-Glyceraldehyde 3-phosphate + Pyruvate (R05605, EC 4.1.2.14). Catalysed by 2-dehydro-3-deoxyphosphogluconate aldolase / (4S)-4-hydroxy-2-oxoglutarate aldolase: kdgA (MOTHE_c03560).
4) D-Glyceraldehyde 3-phosphate <=> 3-Phospho-D-glyceroyl phosphate. Reaction R01061 (gap), as in step 3 of module M00165.
5) 3-Phospho-D-glyceroyl phosphate <=> 3-Phospho-D-glycerate. Reaction R01512 (pgk), as in step 2 of module M00165.

## Dissimilatory sulfate reduction, sulfate => H2S (module M00596, partly present)
1) Sulfate <=> Adenylyl sulfate. Reaction R00529. No gene is listed for this step.
2) Adenylyl sulfate <=> Sulfite. Reaction R08553. No gene is listed for this step.
3) Sulfite <=> Protein-trisulfide. Protein-trisulfide + NAD+ + 3 H2O <=> Protein dithiol + Sulfite + NADH + H+ (R00861, EC 1.8.1.22). Catalysed by dissimilatory sulfite reductase alpha subunit: dsvA1 (MOTHE_c16000), dsvA2 (MOTHE_c16360); dissimilatory sulfite reductase beta subunit: dsvB1 (MOTHE_c15990), dsvB2 (MOTHE_c16350).
4) Protein-trisulfide <=> Hydrogen sulfide. Hydrogen sulfide + Protein dithiol + 2 p-Benzoquinone <=> Protein-trisulfide + 2 Hydroquinone (R13227, EC 1.8.5.10). Catalysed by [DsrC]-trisulfide reductase subunit M: MOTHE_c16010; [DsrC]-trisulfide reductase subunit K: MOTHE_c16050; [DsrC]-trisulfide reductase subunit O: ttrB1 (MOTHE_c16030); [DsrC]-trisulfide reductase subunit P: MOTHE_c16020.

## Further reactions
  Acetyl-CoA <=> Malonyl-CoA. ATP + Acetyl-CoA + HCO3- <=> ADP + Orthophosphate + Malonyl-CoA (R00742, EC 6.4.1.2). Catalysed by acetyl-CoA carboxylase, biotin carboxylase subunit: accC (MOTHE_c15170).
  Acetoacetyl-CoA <=> Acetyl-CoA. 2 Acetyl-CoA <=> CoA + Acetoacetyl-CoA (R00238, EC 2.3.1.9). Catalysed by acetyl-CoA C-acetyltransferase: thlA (MOTHE_c12410).
  2-Hydroxy-2,4-pentadienoate <=> 4-Hydroxy-2-oxopentanoate. 2-Hydroxy-2,4-pentadienoate + H2O <=> 4-Hydroxy-2-oxopentanoate (R02601, EC 4.2.1.80). Catalysed by 2-keto-4-pentenoate hydratase: tesE (MOTHE_c17910).
  4-Hydroxy-2-oxopentanoate <=> Pyruvate + Acetaldehyde. Acetaldehyde + Pyruvate <=> 4-Hydroxy-2-oxopentanoate (R00750, EC 4.1.3.39). Catalysed by 4-hydroxy-2-oxovalerate/4-hydroxy-2-oxohexanoate aldolase: MOTHE_c17890.
  Acetaldehyde <=> Acetyl-CoA. Acetaldehyde + CoA + NAD+ <=> Acetyl-CoA + NADH + H+ (R00228, EC 1.2.1.10). Catalysed by acetaldehyde/propanal dehydrogenase: MOTHE_c17900.
  4-Hydroxy-2-oxohexanoic acid <=> Pyruvate + Propanal. Propanal + Pyruvate <=> 4-Hydroxy-2-oxohexanoic acid (R05298, EC 4.1.3.43). Catalysed by 4-hydroxy-2-oxovalerate/4-hydroxy-2-oxohexanoate aldolase: MOTHE_c17890.
  Propanal <=> Propanoyl-CoA. Propanal + NAD+ + CoA <=> Propanoyl-CoA + NADH + H+ (R09097, EC 1.2.1.87). Catalysed by acetaldehyde/propanal dehydrogenase: MOTHE_c17900.
  Oxaloacetate + Acetyl-CoA <=> Citrate. Citrate + CoA <=> Acetyl-CoA + H2O + Oxaloacetate (R00351, EC 2.3.3.5). Catalysed by 2-methylcitrate synthase: citA (MOTHE_c10830).
  2-Oxoglutarate <=> L-Glutamate. L-Glutamate + NADP+ + H2O <=> 2-Oxoglutarate + Ammonia + NADPH + H+ (R00248, EC 1.4.1.13). Catalysed by glutamate synthase (NADPH) small chain: gltD1 (MOTHE_c15090).
  Glycine <=> L-Serine. 5,10-Methylenetetrahydrofolate + Glycine + H2O <=> Tetrahydrofolate + L-Serine (R00945, EC 2.1.2.1). Catalysed by glycine hydroxymethyltransferase: glyA (MOTHE_c24690).
  Hydroxypyruvate <=> D-Glycerate. D-Glycerate + NAD+ <=> Hydroxypyruvate + NADH + H+ (R01388, EC 1.1.1.26). Catalysed by glyoxylate reductase: MOTHE_c19930.
  D-Glycerate <=> 2-Phospho-D-glycerate. D-Glycerate + ATP <=> 2-Phospho-D-glycerate + ADP (R08572, EC 2.7.1.165). Catalysed by glycerate 2-kinase: garK (MOTHE_c03380).
  2-Phospho-D-glycerate <=> Phosphoenolpyruvate. 2-Phospho-D-glycerate <=> Phosphoenolpyruvate + H2O (R00658, EC 4.2.1.11). Catalysed by enolase 1/2/3: eno (MOTHE_c02820).
  Phenylacetic acid <=> Phenylacetyl-CoA. ATP + Phenylacetic acid + CoA <=> AMP + Diphosphate + Phenylacetyl-CoA (R02539, EC 6.2.1.30). Catalysed by phenylacetate-CoA ligase: paaK1 (MOTHE_c04530), MOTHE_c08890, paaK2 (MOTHE_c23470).
  CO2 <=> Formylmethanofuran. Formylmethanofuran + 2 Oxidized ferredoxin + H2O <=> Methanofuran + 2 Reduced ferredoxin + CO2 + 2 H+ (R03015, EC 1.2.7.12). Catalysed by formylmethanofuran dehydrogenase subunit E: MOTHE_c14560.
  Coenzyme M 7-mercaptoheptanoylthreonine-phosphate heterodisulfide <=> Coenzyme B + Coenzyme M. Coenzyme B + Coenzyme M + 2 Oxidized ferredoxin <=> Coenzyme M 7-mercaptoheptanoylthreonine-phosphate heterodisulfide + 2 Reduced ferredoxin + 2 H+ (R11931, EC 1.8.7.3). Catalysed by heterodisulfide reductase subunit A2: rsxB1 (MOTHE_c03770), ndhI3 (MOTHE_c07570), sfrB1 (MOTHE_c11700), MOTHE_c14420; heterodisulfide reductase subunit B2: MOTHE_c03760, lutA2 (MOTHE_c07550), MOTHE_c11710; heterodisulfide reductase subunit C2: glpC1 (MOTHE_c03750), MOTHE_c07540, MOTHE_c11720.
  Coenzyme M 7-mercaptoheptanoylthreonine-phosphate heterodisulfide <=> Coenzyme B + Coenzyme M. Coenzyme B + Coenzyme M + 2 Coenzyme F420 + 2 Reduced ferredoxin + 2 H+ <=> Coenzyme M 7-mercaptoheptanoylthreonine-phosphate heterodisulfide + 2 Reduced coenzyme F420 + 2 Oxidized ferredoxin (R11928, EC 1.8.98.4). Catalysed by heterodisulfide reductase subunit A2: rsxB1, ndhI3, sfrB1, MOTHE_c14420; heterodisulfide reductase subunit B2: MOTHE_c03760, lutA2, MOTHE_c11710; heterodisulfide reductase subunit C2: glpC1, MOTHE_c07540, MOTHE_c11720.
  Coenzyme M 7-mercaptoheptanoylthreonine-phosphate heterodisulfide <=> Coenzyme B + Coenzyme M. Coenzyme B + Coenzyme M + 2 Reduced ferredoxin + 2 H+ <=> Coenzyme M 7-mercaptoheptanoylthreonine-phosphate heterodisulfide + 2 Oxidized ferredoxin + 2 Hydrogen (R11943, EC 1.8.98.5). Catalysed by heterodisulfide reductase subunit A2: rsxB1, ndhI3, sfrB1, MOTHE_c14420; heterodisulfide reductase subunit B2: MOTHE_c03760, lutA2, MOTHE_c11710; heterodisulfide reductase subunit C2: glpC1, MOTHE_c07540, MOTHE_c11720; F420-non-reducing hydrogenase iron-sulfur subunit: MOTHE_c03780, MOTHE_c07580, MOTHE_c11690.
  Coenzyme M 7-mercaptoheptanoylthreonine-phosphate heterodisulfide <=> Coenzyme B + Coenzyme M. Coenzyme B + Coenzyme M + 2 Reduced ferredoxin + 2 CO2 + 2 H+ <=> Coenzyme M 7-mercaptoheptanoylthreonine-phosphate heterodisulfide + 2 Oxidized ferredoxin + 2 Formate (R11944, EC 1.8.98.6). Catalysed by heterodisulfide reductase subunit A2: rsxB1, ndhI3, sfrB1, MOTHE_c14420; heterodisulfide reductase subunit B2: MOTHE_c03760, lutA2, MOTHE_c11710; heterodisulfide reductase subunit C2: glpC1, MOTHE_c07540, MOTHE_c11720; F420-non-reducing hydrogenase iron-sulfur subunit: MOTHE_c03780, MOTHE_c07580, MOTHE_c11690.
  Acetate <=> Acetyl-CoA. ATP + Acetate + CoA <=> AMP + Diphosphate + Acetyl-CoA (R00235, EC 6.2.1.1). Catalysed by acetyl-CoA synthetase: acsA (MOTHE_c22290).
  Acetyl-CoA <=> 5-Methyl-5,6,7,8-tetrahydromethanopterin. Acetyl-CoA + 5,6,7,8-Tetrahydromethanopterin <=> CoA + 5-Methyl-5,6,7,8-tetrahydromethanopterin + CO (R09096). Catalysed by acetyl-CoA decarbonylase/synthase, CODH/ACS complex subunit delta: acsD; acetyl-CoA decarbonylase/synthase, CODH/ACS complex subunit gamma: acsC1.
  Cadaverine <=> 5-Aminopentanal. Cadaverine + 2-Oxoglutarate <=> 5-Aminopentanal + L-Glutamate (R12214, EC 2.6.1.82). Catalysed by putrescine aminotransferase: patA3 (MOTHE_c17990).
